Pathway: Galactose metabolism - Rhodopseudomonas palustris DX-1
KEGG pathway rpx00052
Organism: Rhodopseudomonas palustris DX-1 (Prokaryotes > Bacteria > Alphaproteobacteria > Rhodopseudomonas)
Genes are placed on KEGG's reference pathway by orthology. The organism may not use every step.
Only part of this genome's gene assignments is listed here.
Class: Metabolism > Carbohydrate metabolism

Reactions
  UDP-alpha-D-galactose <=> UDP-glucose. UDP-glucose <=> UDP-alpha-D-galactose (R00291, EC 5.1.3.2). Catalysed by UDP-glucose 4-epimerase: Rpdx1_4250, Rpdx1_4766.
  D-Tagatose 6-phosphate <=> D-Tagatose 1,6-bisphosphate. D-Tagatose 6-phosphate + ATP <=> D-Tagatose 1,6-bisphosphate + ADP (R03236, EC 2.7.1.11). Catalysed by 6-phosphofructokinase 2: Rpdx1_0216.
  D-Tagatose 6-phosphate <=> D-Tagatose 1,6-bisphosphate. CTP + D-Tagatose 6-phosphate <=> CDP + D-Tagatose 1,6-bisphosphate (R03237, EC 2.7.1.11). Catalysed by 6-phosphofructokinase 2: Rpdx1_0216.
  D-Tagatose 6-phosphate <=> D-Tagatose 1,6-bisphosphate. UTP + D-Tagatose 6-phosphate <=> UDP + D-Tagatose 1,6-bisphosphate (R03238, EC 2.7.1.11). Catalysed by 6-phosphofructokinase 2: Rpdx1_0216.
  D-Tagatose 6-phosphate <=> D-Tagatose 1,6-bisphosphate. ITP + D-Tagatose 6-phosphate <=> IDP + D-Tagatose 1,6-bisphosphate (R03239, EC 2.7.1.11). Catalysed by 6-phosphofructokinase 2: Rpdx1_0216.
  Sucrose => D-Glucose + D-Fructose. Sucrose + H2O <=> D-Fructose + D-Glucose (R00801, EC 3.2.1.20). Catalysed by alpha-glucosidase: Rpdx1_4937.
  D-Glucose 1-phosphate <=> UDP-glucose. UTP + D-Glucose 1-phosphate <=> Diphosphate + UDP-glucose (R00289, EC 2.7.7.9). Catalysed by UTP--glucose-1-phosphate uridylyltransferase: Rpdx1_1050.
  D-Glucose 1-phosphate <=> alpha-D-Glucose 6-phosphate (R00959, EC 5.4.2.2). Catalysed by phosphoglucomutase: Rpdx1_4037; phosphomannomutase / phosphoglucomutase: Rpdx1_2063, Rpdx1_4328.
